548479.6 (emmamglass/ProbioticsAndWomensHealth): Lysine biosynthesis
Organism: Mobiluncus curtisii ATCC 43063
9 reactions and 11 genes.
The model file names no subsystems; reactions are grouped by the subsystem or pathway that their identifiers have in BiGG, VMH, KEGG or MetaCyc, so a group may be only a fragment of its pathway.
Identifiers like mcu:HMPREF0573_10957 are KEGG genes, often of other species, which seem to stand in for this genome's matching genes.

1. Succinyl-Coa:2,3,4,5-Tetrahydropyridine-2,6-Dicarboxylate N-Succinyltransferase (rxn03031_c), EC 2.3.1.117
   tetrahydrodipicolinate + H2O + Succinyl-CoA <=> N-Succinyl-L-2-amino-6-oxopimelate + CoA  (cytosol)
   Genes: mcu:HMPREF0573_10957

2. N-Succinyl-L-2,6-Diaminoheptanedioate:2-Oxoglutarate Amino-Transferase (rxn03087_c), EC 2.6.1.17
   N-Succinyl-L-2,6-diaminopimelate + 2-Oxoglutarate <=> L-Glutamate + N-Succinyl-L-2-amino-6-oxopimelate  (cytosol)
   Genes: mcu:HMPREF0573_10024

3. 2-Aminoadipic Aminotransferase (rxn17384_c), EC 2.6.1.39
   L-2-Aminoadipate + 2-Oxoglutarate <=> 2-Oxoadipate + L-Glutamate  (cytosol)
   Genes: mcu:HMPREF0573_10699 or dml:Dmul_28110

4. N-Succinyl-LL-2,6-diaminoheptanedioate amidohydrolase (rxn01973_c), EC 3.5.1.18
   N-Succinyl-L-2,6-diaminopimelate + H2O <=> LL-2,6-Diaminopimelate + Succinate  (cytosol)
   Genes: sds:SDEG_0384

5. LL-2,6-Diaminoheptanedioate 2-epimerase (rxn01974_c), EC 5.1.1.7
   LL-2,6-Diaminopimelate <=> meso-2,6-Diaminopimelate  (cytosol)

6. meso-2,6-diaminoheptanedioate:NADP+ oxidoreductase (deaminating) (rxn01991_c), EC 1.4.1.16
   meso-2,6-Diaminopimelate + H2O + NADP <=> L-2-Amino-6-oxopimelate + NADPH + NH3 + H+  (cytosol)
   Genes: mcu:HMPREF0573_10717

7. Udp-N-Acetylmuramoyl-L-Alanyl-D-Glutamate:(L)-Meso-2,6-Diaminoheptanedioate Gamma-Ligase (Adp-Forming) (rxn02011_c), EC 6.3.2.13
   UDP-N-acetylmuramoyl-L-alanyl-D-glutamate + ATP + meso-2,6-Diaminopimelate => UDP-N-acetylmuramoyl-L-alanyl-D-gamma-glutamyl-meso-2-6-diaminopimelate + ADP + Phosphate + H+  (cytosol)
   Genes: mcu:HMPREF0573_11577

8. UDP-N-acetylmuramoyl-L-alanyl-D-glutamyl-meso-2,6-diaminopimeloyl-D-alanyl-D-alanine synthetase (rxn13914_c), EC 6.3.2.10, 6.3.2.15
   Ala-Ala + UDP-N-acetylmuramoyl-L-alanyl-D-gamma-glutamyl-meso-2-6-diaminopimelate + ATP <=> UDP-N-acetylmuramoyl-L-alanyl-D-glutamyl-6-carboxy-L-lysyl-D-alanyl- D-alanine + ADP + Phosphate + H+  (cytosol)
   Genes: hmo:HM1_1592 or dsf:UWK_01734 or kim:G3T16_04170 or mcu:HMPREF0573_11578

9. DAP-decarboxylase (rxn27788_c), EC 4.1.1.20
   H+ + meso-2,6-Diaminopimelate => L-Lysine + CO2  (cytosol)